Transport in Pseudomonas aeruginosa PAO1 (part 2 of 2)
Subsystem of Pseudomonas aeruginosa PAO1 (ModelSEED/ProjectNotebooks), a genome-scale metabolic model of Pseudomonas aeruginosa PAO1. It holds 249 reactions and 204 genes.
The model file names no subsystems; reactions are grouped by the subsystem or pathway that their identifiers have in BiGG, VMH, KEGG or MetaCyc, so a group may be only a fragment of its pathway.

reaction | equation | compartment | EC | gene rule | PMID
rxn05197: Uracil ion-coupled transport | Uracil [extracellular space] + H+ [extracellular space] ⇌ Uracil [cytosol] + H+ [cytosol] | several | 2.A.40.-.- | peg_4646 | -
rxn05198: Cytidine ion-coupled transport | Cytidine [extracellular space] + H+ [extracellular space] ⇌ Cytidine [cytosol] + H+ [cytosol] | several | - | FILLING | -
rxn10571: magnesium transport via ABC system | ATP [cytosol] + H2O [cytosol] + Mg [extracellular space] → Mg [cytosol] + ADP [cytosol] + H+ [cytosol] + Phosphate [cytosol] | several | 3.6.3.2, 7.2.2.m | UNIVERSAL | -
rxn05602: L-lactate reversible transport via proton symport | L-Lactate [extracellular space] + H+ [extracellular space] ⇌ H+ [cytosol] + L-Lactate [cytosol] | several | - | peg_4768 | -
rxn05609: MAN1P transport in/out via proton symport | H+ [extracellular space] + D-Mannose1-phosphate [extracellular space] ⇌ D-Mannose1-phosphate [cytosol] + H+ [cytosol] | several | - | FILLING | -
rxn12376: transport of 4-hydroxybenzyl alcohol [extraorganism-cytosol](passive) | 4-Hydroxy-benzylalcohol [extracellular space] ⇌ 4-Hydroxy-benzylalcohol [cytosol] | several | - | GAP | -
rxn10181: NMN permease | Nicotinamide ribonucleotide [extracellular space] ⇌ Nicotinamide ribonucleotide [cytosol] | several | - | peg_1958 | -
rxn05620: MOPS transport via ABC system | ATP [cytosol] + MOPS [extracellular space] + H2O [cytosol] → ADP [cytosol] + MOPS [cytosol] + H+ [cytosol] + Phosphate [cytosol] | several | - | peg_3443 or peg_3445 or peg_2599 or peg_3442 or peg_3447 or peg_3448 or peg_3449 | -
rxn05621: methanesulfonate transport via ABC system | ATP [cytosol] + methanesulfonate [extracellular space] + H2O [cytosol] → ADP [cytosol] + H+ [cytosol] + methanesulfonate [cytosol] + Phosphate [cytosol] | several | - | peg_3443 or peg_3445 or peg_2599 or peg_3442 or peg_3447 or peg_3448 or peg_3449 | -
rxn05614: L-methionine R-oxide transport via ABC system | L-methionine R-oxide [extracellular space] + ATP [cytosol] + H2O [cytosol] → ADP [cytosol] + L-methionine R-oxide [cytosol] + H+ [cytosol] + Phosphate [cytosol] | several | - | peg_5501 or peg_5500 or peg_3930 or peg_5502 | -
rxn05616: magnesium transport in/out via permease (no H+) | Mg [extracellular space] → Mg [cytosol] | several | 1.A.35.-.- | peg_5265 | -
rxn05613: L-methionine S-oxide transport via ABC system | L-Methionine S-oxide [extracellular space] + ATP [cytosol] + H2O [cytosol] → L-Methionine S-oxide [cytosol] + ADP [cytosol] + H+ [cytosol] + Phosphate [cytosol] | several | - | peg_5501 or peg_5500 or peg_3930 or peg_5502 | -
rxn05618: manganese transport in via proton symport | Mn2+ [extracellular space] + H+ [extracellular space] → Mn2+ [cytosol] + H+ [cytosol] | several | 2.A.55.-.- | peg_4334 or peg_810 | -
rxn10154: succinate transport via proton symport (2 H) | Succinate [extracellular space] + 2 H+ [extracellular space] ⇌ 2 H+ [cytosol] + Succinate [cytosol] | several | - | peg_1184 | -
rxn05654: succinate transporter in/out via proton symport | Succinate [extracellular space] + H+ [extracellular space] ⇌ H+ [cytosol] + Succinate [cytosol] | several | 2.A.56.-.- | peg_5164 or peg_3778 or peg_885 or peg_4616 | -
rxn10153: Malate transport via proton symport (2 H) | L-Malate [extracellular space] + 2 H+ [extracellular space] ⇌ 2 H+ [cytosol] + L-Malate [cytosol] | several | - | peg_1184 | -
rxn10152: Fumarate transport via proton symport (2 H) | 2 H+ [extracellular space] + Fumarate [extracellular space] ⇌ Fumarate [cytosol] + 2 H+ [cytosol] | several | - | peg_1184 | -
rxn05561: fumarate transport in/out via proton symport | H+ [extracellular space] + Fumarate [extracellular space] ⇌ Fumarate [cytosol] + H+ [cytosol] | several | 2.A.56.-.- | peg_5164 or peg_3778 or peg_885 or peg_4616 | -
rxn10147: Cob(1)alamin transport via ABC system | ATP [cytosol] + Cbl [extracellular space] + H2O [cytosol] → Cbl [cytosol] + ADP [cytosol] + H+ [cytosol] + Phosphate [cytosol] | several | 3.6.3.33 | peg_1272 or peg_4044 or peg_2911 or peg_435 or peg_2912 | -
rxn10168: Potassium ABC transporter | ATP [cytosol] + H2O [cytosol] + K+ [extracellular space] → K+ [cytosol] + ADP [cytosol] + H+ [cytosol] + Phosphate [cytosol] | several | 3.6.3.10, 3.6.3.12, 7.2.2.d | peg_1635 and peg_1634 and peg_1636 | -
rxn10163: Tetradecanoate transport via proton symport | Myristic acid [extracellular space] + H+ [extracellular space] ⇌ H+ [cytosol] + Myristic acid [cytosol] | several | - | peg_4589 or peg_1289 or peg_1765 | -
rxn10162: Hexadecanoate transport via proton symport | H+ [extracellular space] + Palmitate [extracellular space] ⇌ Palmitate [cytosol] + H+ [cytosol] | several | - | peg_4589 or peg_1289 or peg_1765 | -
rxn10161: Octadecanoate transport via proton symport | ocdca [extracellular space] + H+ [extracellular space] ⇌ ocdca [cytosol] + H+ [cytosol] | several | - | peg_4589 or peg_1289 or peg_1765 | -
rxn05683: butanoate transport in via proton symport | Butyrate [extracellular space] + H+ [extracellular space] ⇌ Butyrate [cytosol] + H+ [cytosol] | several | - | peg_2002 | -
rxn05684: L-Homoserine transport in via proton symport | L-Homoserine [extracellular space] + H+ [extracellular space] ⇌ H+ [cytosol] + L-Homoserine [cytosol] | several | - | FILLING | -
rxn05201: Hypoxanthine ion-coupled transport | HYXN [extracellular space] + H+ [extracellular space] ⇌ H+ [cytosol] + HYXN [cytosol] | several | - | peg_1520 or peg_4717 | -
rxn05202: Xanthine ion-coupled transport | XAN [extracellular space] + H+ [extracellular space] ⇌ XAN [cytosol] + H+ [cytosol] | several | 2.A.40.-.- | peg_166 | -
rxn05686: Tyramine transport in via proton symport | Tyramine [extracellular space] + H+ [extracellular space] ⇌ Tyramine [cytosol] + H+ [cytosol] | several | - | FILLING | -
rxn05680: Xanthosine transport via proton symport | Xanthosine [extracellular space] + H+ [extracellular space] ⇌ Xanthosine [cytosol] + H+ [cytosol] | several | - | FILLING | -
rxn05209: Proton sodium antiport | Na+ [extracellular space] + H+ [cytosol] ⇌ H+ [extracellular space] + Na+ [cytosol] | several | - | peg_3738 or peg_5515 | -
rxn05203: Guanine ion-coupled transport | H+ [extracellular space] + Guanine [extracellular space] ⇌ H+ [cytosol] + Guanine [cytosol] | several | - | FILLING | -
rxn05204: Guanosine ion-coupled transport | Guanosine [extracellular space] + H+ [extracellular space] ⇌ H+ [cytosol] + Guanosine [cytosol] | several | - | FILLING | -
rxn05206: Potassium uptake | K+ [extracellular space] ⇌ K+ [cytosol] | several | 1.A.1.-.- | peg_5019 or peg_5118 or peg_1409 | -
rxn05672: D-glutamate transport in via proton symport | D-Glutamate [extracellular space] + H+ [extracellular space] ⇌ H+ [cytosol] + D-Glutamate [cytosol] | several | - | FILLING | -
rxn05673: galacturonate transport in via proton symport | D-Galacturonate [extracellular space] + H+ [extracellular space] ⇌ H+ [cytosol] + D-Galacturonate [cytosol] | several | 2.A.1.14.- | peg_242 | -
rxn05674: L-Citrulline transport in via proton symport | H+ [extracellular space] + Citrulline [extracellular space] ⇌ Citrulline [cytosol] + H+ [cytosol] | several | - | FILLING | -
rxn05676: MAN6P transport in/out via proton symport | D-mannose-6-phosphate [extracellular space] + H+ [extracellular space] ⇌ D-mannose-6-phosphate [cytosol] + H+ [cytosol] | several | - | FILLING | -
rxn05679: dTMP transport in/out via proton symport | dTMP [extracellular space] + H+ [extracellular space] ⇌ dTMP [cytosol] + H+ [cytosol] | several | - | FILLING | -
rxn05694: L-Pyroglutamic Acid transport in via proton symport | 5-Oxoproline [extracellular space] + H+ [extracellular space] ⇌ 5-Oxoproline [cytosol] + H+ [cytosol] | several | - | FILLING | -
rxn05211: citrate uptake | Citrate [cytosol] + H+ [cytosol] → Citrate [extracellular space] + H+ [extracellular space] | several | 2.A.1.6.- | peg_5473 | -
rxn05219: L-Methionine ABC transport | ATP [cytosol] + H2O [cytosol] + L-Methionine [extracellular space] → ADP [cytosol] + L-Methionine [cytosol] + H+ [cytosol] + Phosphate [cytosol] | several | 3.6.3.22 | peg_5501 or peg_5500 or peg_3930 or peg_5502 | -
rxn05640: O-Phospho-L-serine transport in via proton symport | H+ [extracellular space] + phosphoserine [extracellular space] ⇌ H+ [cytosol] + phosphoserine [cytosol] | several | - | FILLING | -
rxn05649: D-serine transport in/out via proton symport | D-Serine [extracellular space] + H+ [extracellular space] ⇌ D-Serine [cytosol] + H+ [cytosol] | several | 2.A.3.1.- | peg_790 | -
rxn05646: L-rhamnose transport via proton symport | H+ [extracellular space] + L-Rhamnose [extracellular space] ⇌ L-Rhamnose [cytosol] + H+ [cytosol] | several | - | FILLING | -
rxn05630: Phosphoenolpyruvate transport in via proton symport | Phosphoenolpyruvate [extracellular space] + H+ [extracellular space] ⇌ Phosphoenolpyruvate [cytosol] + H+ [cytosol] | several | - | FILLING | -
rxn05636: Uric acid permease | H+ [extracellular space] + Urate [extracellular space] ⇌ H+ [cytosol] + Urate [cytosol] | several | - | FILLING | -
rxn05639: D-O-Phosphoserine transport in/out via proton symport | D-O-Phosphoserine [extracellular space] + H+ [extracellular space] ⇌ D-O-Phosphoserine [cytosol] + H+ [cytosol] | several | - | FILLING | -
rxn05634: propionate transport in/out via proton symport | Propionate [extracellular space] + H+ [extracellular space] ⇌ Propionate [cytosol] + H+ [cytosol] | several | 2.A.20.-.- | FILLING | -
rxn05661: TMP transport in/out via proton symport | Trimetaphosphate [extracellular space] + H+ [extracellular space] ⇌ H+ [cytosol] + Trimetaphosphate [cytosol] | several | - | FILLING | -
rxn05663: L-tryptophan transport in via proton symport | H+ [extracellular space] + L-Tryptophan [extracellular space] ⇌ L-Tryptophan [cytosol] + H+ [cytosol] | several | 2.A.3.1.- | peg_3000 or peg_867 | -
rxn05665: UMP transport in via proton symport | UMP [extracellular space] + H+ [extracellular space] ⇌ H+ [cytosol] + UMP [cytosol] | several | - | FILLING | -
rxn05667: Urea transport via facilitate diffusion | Urea [extracellular space] ⇌ Urea [cytosol] | several | - | peg_3362 or peg_1498 | -
rxn05659: thymine transport in/out via proton symport | H+ [extracellular space] + Thymine [extracellular space] ⇌ H+ [cytosol] + Thymine [cytosol] | several | - | FILLING | -
rxn05656: sulfoacetate transport via ABC system | ATP [cytosol] + H2O [cytosol] + Sulfoacetate [extracellular space] → ADP [cytosol] + Sulfoacetate [cytosol] + H+ [cytosol] + Phosphate [cytosol] | several | - | peg_3443 or peg_3445 or peg_2599 or peg_3442 or peg_3447 or peg_3448 or peg_3449 | -
rxn05488: acetate transport in/out via proton symport | Acetate [extracellular space] + H+ [extracellular space] ⇌ Acetate [cytosol] + H+ [cytosol] | several | 2.A.1.13.- | FILLING | -
rxn05482: 6-Phospho-D-gluconate transport in/out via proton symport | 6-Phospho-D-gluconate [extracellular space] + H+ [extracellular space] ⇌ 6-Phospho-D-gluconate [cytosol] + H+ [cytosol] | several | - | FILLING | -
rxn05484: acetoacetate transport via proton symport | H+ [extracellular space] + Acetoacetate [extracellular space] ⇌ Acetoacetate [cytosol] + H+ [cytosol] | several | - | peg_2002 | -
rxn05491: adenine transport in via proton symport | H+ [extracellular space] + Adenine [extracellular space] ⇌ Adenine [cytosol] + H+ [cytosol] | several | - | FILLING | -
rxn05474: D-Glycerate 2-phosphate transport in/out via proton symport | 2-Phospho-D-glycerate [extracellular space] + H+ [extracellular space] ⇌ H+ [cytosol] + 2-Phospho-D-glycerate [cytosol] | several | - | FILLING | -
rxn05476: 3'-AMP transport in/out via proton symport | H+ [extracellular space] + 3'-AMP [extracellular space] ⇌ H+ [cytosol] + 3'-AMP [cytosol] | several | - | FILLING | -
rxn05477: 3'-CMP transport in via proton symport | H+ [extracellular space] + 3'-CMP [extracellular space] ⇌ H+ [cytosol] + 3'-CMP [cytosol] | several | - | FILLING | -
rxn05471: GMP transport via proton symport | GMP [extracellular space] + H+ [extracellular space] ⇌ GMP [cytosol] + H+ [cytosol] | several | - | FILLING | -
rxn05473: 2-Phosphoglycolate transport in/out via proton symport | 2-Phosphoglycolate [extracellular space] + H+ [extracellular space] ⇌ 2-Phosphoglycolate [cytosol] + H+ [cytosol] | several | - | FILLING | -
rxn05478: Guanosine 3'-phsophate transport in/out via proton symport | H+ [extracellular space] + Gp [extracellular space] ⇌ H+ [cytosol] + Gp [cytosol] | several | - | FILLING | -
rxn05479: 3-Phospho-D-glycerate transport in/out via proton symport | 3-Phosphoglycerate [extracellular space] + H+ [extracellular space] ⇌ H+ [cytosol] + 3-Phosphoglycerate [cytosol] | several | - | FILLING | -
rxn05480: 3'-UMP transport in via proton symport | H+ [extracellular space] + 3'-UMP [extracellular space] ⇌ 3'-UMP [cytosol] + H+ [cytosol] | several | - | FILLING | -
rxn05496: L-alanine transport in via proton symport | L-Alanine [extracellular space] + H+ [extracellular space] ⇌ H+ [cytosol] + L-Alanine [cytosol] | several | - | FILLING | -
rxn05497: AMP transport in/out via proton symport | AMP [extracellular space] + H+ [extracellular space] ⇌ AMP [cytosol] + H+ [cytosol] | several | - | FILLING | -
rxn05493: 2-oxoglutarate transport in via proton symport | 2-Oxoglutarate [extracellular space] + H+ [extracellular space] ⇌ 2-Oxoglutarate [cytosol] + H+ [cytosol] | several | 2.A.1.6.- | FILLING | -
rxn05494: D-alanine transport in via proton symport | D-Alanine [extracellular space] + H+ [extracellular space] ⇌ H+ [cytosol] + D-Alanine [cytosol] | several | 2.A.3.1.- | peg_790 | -
rxn10474: cobalt transport in/out via permease (no H+) | Co2+ [extracellular space] → Co2+ [cytosol] | several | - | peg_5265 | -
rxn10473: chlorideion transport out via diffusion | Cl- [extracellular space] ⇌ Cl- [cytosol] | several | - | UNIVERSAL | -
rxn12617: D-Glucosamine 6-phosphate transport via proton symport | D-Glucosamine phosphate [extracellular space] + H+ [extracellular space] ⇌ D-Glucosamine phosphate [cytosol] + H+ [cytosol] | several | - | FILLING | -
rxn12610: Glycerol 2-phosphate transport via proton symport | H+ [extracellular space] + Glycerol 2-phosphate [extracellular space] ⇌ Glycerol 2-phosphate [cytosol] + H+ [cytosol] | several | - | FILLING | -
rxn12612: N-Acetyl-L-glutamate transport via proton symport | 2 H+ [extracellular space] + N-Acetyl-L-glutamate [extracellular space] ⇌ 2 H+ [cytosol] + N-Acetyl-L-glutamate [cytosol] | several | - | FILLING | -
rxn12613: D-Cysteine transport via proton symport | D-Cysteine [extracellular space] + H+ [extracellular space] ⇌ D-Cysteine [cytosol] + H+ [cytosol] | several | - | FILLING | -
rxn12605: L-Carnitine transport via proton symport | Carnitine [extracellular space] + H+ [extracellular space] ⇌ Carnitine [cytosol] + H+ [cytosol] | several | - | FILLING | -
rxn12609: Thiourea transport via proton symport | H+ [extracellular space] + Thiourea [extracellular space] ⇌ Thiourea [cytosol] + H+ [cytosol] | several | - | FILLING | -
rxn12622: Cysteamine transport via proton antiport | H+ [cytosol] + Cysteamine [extracellular space] ⇌ H+ [extracellular space] + Cysteamine [cytosol] | several | - | FILLING | -
rxn10447: calcium transport via ABC system | ATP [cytosol] + Ca2+ [extracellular space] + H2O [cytosol] → Ca2+ [cytosol] + ADP [cytosol] + H+ [cytosol] + Phosphate [cytosol] | several | 3.6.3.- | GAP | -
rxn05502: L-arginine phosphate transport in/out via proton symport | H+ [extracellular space] + Phosphoarginine [extracellular space] ⇌ H+ [cytosol] + Phosphoarginine [cytosol] | several | - | FILLING | -
rxn05508: L-asparagine transport in via proton symport | L-Asparagine [extracellular space] + H+ [extracellular space] ⇌ H+ [cytosol] + L-Asparagine [cytosol] | several | - | FILLING | -
rxn10043: cytochrome-c oxidase (H+/e- = 2) | 2 Cytochrome c2+ [cytosol] + 6 H+ [cytosol] + 0.5 O2 [cytosol] ⇌ H2O [cytosol] + 4 H+ [extracellular space] + 2 Cytochrome c3+ [cytosol] | several | 1.9.3.1 | peg_108 and peg_105 and peg_106 | -
rxn05564: 4-aminobutyrate transport in via proton symport | GABA [extracellular space] + H+ [extracellular space] ⇌ GABA [cytosol] + H+ [cytosol] | several | - | FILLING | -
rxn05551: ethanolamine transport in/out via proton symport | H+ [extracellular space] + Aminoethanol [extracellular space] ⇌ H+ [cytosol] + Aminoethanol [cytosol] | several | 2.A.3.5.- | FILLING | -
rxn05552: ethanesulfonate transport via ABC system | ethanesulfonate [extracellular space] + ATP [cytosol] + H2O [cytosol] → ADP [cytosol] + ethanesulfonate [cytosol] + H+ [cytosol] + Phosphate [cytosol] | several | - | peg_3443 or peg_3445 or peg_2599 or peg_3442 or peg_3447 or peg_3448 or peg_3449 | -
rxn05555: iron (II) transport via ABC system | ATP [cytosol] + Fe2+ [extracellular space] + H2O [cytosol] → ADP [cytosol] + Fe2+ [cytosol] + H+ [cytosol] + Phosphate [cytosol] | several | - | peg_4358 | -
rxn05585: hexanesulfonate transport via ABC system | ATP [cytosol] + H2O [cytosol] + hexanesulfonate [extracellular space] → ADP [cytosol] + H+ [cytosol] + hexanesulfonate [cytosol] + Phosphate [cytosol] | several | - | peg_3443 or peg_3445 or peg_2599 or peg_3442 or peg_3447 or peg_3448 or peg_3449 | -
rxn05582: glycine transport in/out via proton symport | Glycine [extracellular space] + H+ [extracellular space] ⇌ H+ [cytosol] + Glycine [cytosol] | several | 2.A.3.1.- | peg_790 | -
rxn05574: glucuronate transport in via proton symport | Glucuronate [extracellular space] + H+ [extracellular space] ⇌ Glucuronate [cytosol] + H+ [cytosol] | several | 2.A.1.14.- | peg_242 | -
rxn05578: glycerol-3-phosphate transport in via proton symport | H+ [extracellular space] + Glycerol-3-phosphate [extracellular space] ⇌ Glycerol-3-phosphate [cytosol] + H+ [cytosol] | several | - | peg_5232 | -
rxn05527: cytosine transport in via proton symport | H+ [extracellular space] + Cytosine [extracellular space] ⇌ H+ [cytosol] + Cytosine [cytosol] | several | - | peg_439 | -
rxn05525: CMP transport in/out via proton symport | H+ [extracellular space] + CMP [extracellular space] ⇌ CMP [cytosol] + H+ [cytosol] | several | - | FILLING | -
rxn05515: Cobalamin uptake in via ABC transport | ATP [cytosol] + H2O [cytosol] + Vitamin B12r [extracellular space] → ADP [cytosol] + H+ [cytosol] + Vitamin B12r [cytosol] + Phosphate [cytosol] | several | 3.6.3.33 | peg_4044 and peg_2912 | -
rxn05516: cadmium transport out via ABC system | ATP [cytosol] + H2O [cytosol] + Cd2+ [cytosol] → Cd2+ [extracellular space] + ADP [cytosol] + H+ [cytosol] + Phosphate [cytosol] | several | 3.6.3.3, 3.6.3.46, 3.A.3.-.- | peg_3919 or peg_3690 | -
rxn05517: cadminum transport out via antiport | H+ [extracellular space] + Cd2+ [cytosol] + K+ [extracellular space] ⇌ Cd2+ [extracellular space] + K+ [cytosol] + H+ [cytosol] | several | - | peg_398 | -
rxn05512: butanesulfonate transport via ABC system | ATP [cytosol] + butanesulfonate [extracellular space] + H2O [cytosol] → ADP [cytosol] + butanesulfonate [cytosol] + H+ [cytosol] + Phosphate [cytosol] | several | - | peg_3443 or peg_3445 or peg_2599 or peg_3442 or peg_3447 or peg_3448 or peg_3449 | -
rxn05540: Dipeptide transport via ABC system (ala-gln) | ATP [cytosol] + Ala-Gln [extracellular space] + H2O [cytosol] → ADP [cytosol] + Ala-Gln [cytosol] + H+ [cytosol] + Phosphate [cytosol] | several | 3.6.3.23, 3.A.1.5.- | peg_5314 or peg_4500 or peg_4502 or peg_4496 or peg_4497 or peg_1810 or peg_4503 or peg_4504 or peg_4505 or peg_4506 | -
rxn05541: Dipeptide transport via ABC system (ala-glu) | ATP [cytosol] + ala-L-glu-L [extracellular space] + H2O [cytosol] → ala-L-glu-L [cytosol] + ADP [cytosol] + H+ [cytosol] + Phosphate [cytosol] | several | 3.A.1.5.- | peg_5314 or peg_4500 or peg_4502 or peg_4496 or peg_4497 or peg_1810 or peg_4503 or peg_4504 or peg_4505 or peg_4506 | -
rxn05542: Dipeptide transport via ABC system (ala-gly) | ATP [cytosol] + H2O [cytosol] + L-alanylglycine [extracellular space] → ADP [cytosol] + L-alanylglycine [cytosol] + H+ [cytosol] + Phosphate [cytosol] | several | 3.6.3.23, 3.A.1.5.- | peg_5314 or peg_4500 or peg_4502 or peg_4496 or peg_4497 or peg_1810 or peg_4503 or peg_4504 or peg_4505 or peg_4506 | -
rxn05543: Dipeptide transport via ABC system (ala-his) | ATP [cytosol] + H2O [cytosol] + Ala-His [extracellular space] → Ala-His [cytosol] + ADP [cytosol] + H+ [cytosol] + Phosphate [cytosol] | several | 3.6.3.23, 3.A.1.5.- | peg_5314 or peg_4500 or peg_4502 or peg_4496 or peg_4497 or peg_1810 or peg_4503 or peg_4504 or peg_4505 or peg_4506 | -
rxn05549: Deoxyribose transport via ABC system | ATP [cytosol] + Thyminose [extracellular space] + H2O [cytosol] → Thyminose [cytosol] + ADP [cytosol] + H+ [cytosol] + Phosphate [cytosol] | several | 3.6.3.17 | peg_1948 and peg_1947 and peg_1946 | -
rxn05544: Dipeptide transport via ABC system (ala-leu) | ATP [cytosol] + Ala-Leu [extracellular space] + H2O [cytosol] → ADP [cytosol] + Ala-Leu [cytosol] + H+ [cytosol] + Phosphate [cytosol] | several | 3.6.3.23, 3.A.1.5.- | peg_5314 or peg_4500 or peg_4502 or peg_4496 or peg_4497 or peg_1810 or peg_4503 or peg_4504 or peg_4505 or peg_4506 | -
rxn05545: Dipeptide transport via ABC system (ala-thr) | ATP [cytosol] + H2O [cytosol] + ala-L-Thr-L [extracellular space] → ala-L-Thr-L [cytosol] + ADP [cytosol] + H+ [cytosol] + Phosphate [cytosol] | several | 3.A.1.5.- | peg_5314 or peg_4500 or peg_4502 or peg_4496 or peg_4497 or peg_1810 or peg_4503 or peg_4504 or peg_4505 or peg_4506 | -
rxn05546: Dipeptide transport via ABC system (gly-asn) | ATP [cytosol] + H2O [cytosol] + gly-asn-L [extracellular space] → ADP [cytosol] + gly-asn-L [cytosol] + H+ [cytosol] + Phosphate [cytosol] | several | 3.A.1.5.- | peg_5314 or peg_4500 or peg_4502 or peg_4496 or peg_4497 or peg_1810 or peg_4503 or peg_4504 or peg_4505 or peg_4506 | -
rxn05547: Dipeptide transport via ABC system (gly-gln) | Gly-Gln [extracellular space] + ATP [cytosol] + H2O [cytosol] → ADP [cytosol] + Gly-Gln [cytosol] + H+ [cytosol] + Phosphate [cytosol] | several | 3.6.3.23, 3.A.1.5.- | peg_5314 or peg_4500 or peg_4502 or peg_4496 or peg_4497 or peg_1810 or peg_4503 or peg_4504 or peg_4505 or peg_4506 | -
rxn05537: Dipeptide transport via ABC system (gly-asp) | ATP [cytosol] + H2O [cytosol] + gly-asp-L [extracellular space] → ADP [cytosol] + H+ [cytosol] + gly-asp-L [cytosol] + Phosphate [cytosol] | several | 3.6.3.23 | peg_5314 or peg_4500 or peg_4502 or peg_4496 or peg_4497 or peg_1810 or peg_4503 or peg_4504 or peg_4505 or peg_4506 | -
rxn05538: Dipeptide transport via ABC system (gly-pro-L) | ATP [cytosol] + H2O [cytosol] + gly-pro-L [extracellular space] → ADP [cytosol] + gly-pro-L [cytosol] + H+ [cytosol] + Phosphate [cytosol] | several | 3.A.1.5.- | peg_5314 or peg_4500 or peg_4502 or peg_4496 or peg_4497 or peg_1810 or peg_4503 or peg_4504 or peg_4505 or peg_4506 | -
rxn05539: Dipeptide transport via ABC system (cgly) | Cys-Gly [extracellular space] + ATP [cytosol] + H2O [cytosol] → ADP [cytosol] + Cys-Gly [cytosol] + H+ [cytosol] + Phosphate [cytosol] | several | 3.6.3.23, 3.A.1.5.- | peg_5314 or peg_4500 or peg_4502 or peg_4496 or peg_4497 or peg_1810 or peg_4503 or peg_4504 or peg_4505 or peg_4506 | -
rxn05533: Dipeptide transport via ABC system (ala-asp) | ATP [cytosol] + ala-L-asp-L [extracellular space] + H2O [cytosol] → ADP [cytosol] + ala-L-asp-L [cytosol] + H+ [cytosol] + Phosphate [cytosol] | several | 3.6.3.23, 3.A.1.5.- | peg_5314 or peg_4500 or peg_4502 or peg_4496 or peg_4497 or peg_1810 or peg_4503 or peg_4504 or peg_4505 or peg_4506 | -
rxn05534: Dipeptide transport via ABC system (gly-glu) | ATP [cytosol] + H2O [cytosol] + gly-glu-L [extracellular space] → ADP [cytosol] + gly-glu-L [cytosol] + H+ [cytosol] + Phosphate [cytosol] | several | - | peg_5314 or peg_4500 or peg_4502 or peg_4496 or peg_4497 or peg_1810 or peg_4503 or peg_4504 or peg_4505 or peg_4506 | -
rxn05535: Dipeptide transport via ABC system (gly-met) | ATP [cytosol] + H2O [cytosol] + Gly-Met [extracellular space] → ADP [cytosol] + Gly-Met [cytosol] + H+ [cytosol] + Phosphate [cytosol] | several | 3.6.3.23, 3.A.1.5.- | peg_5314 or peg_4500 or peg_4502 or peg_4496 or peg_4497 or peg_1810 or peg_4503 or peg_4504 or peg_4505 or peg_4506 | -
rxn05536: Dipeptide transport via ABC system (met-ala) | ATP [cytosol] + met-L-ala-L [extracellular space] + H2O [cytosol] → ADP [cytosol] + met-L-ala-L [cytosol] + H+ [cytosol] + Phosphate [cytosol] | several | 3.A.1.5.- | peg_5314 or peg_4500 or peg_4502 or peg_4496 or peg_4497 or peg_1810 or peg_4503 or peg_4504 or peg_4505 or peg_4506 | -
rxn09674: L-lysine reversible transport via proton symport | L-Lysine [extracellular space] + H+ [extracellular space] → L-Lysine [cytosol] + H+ [cytosol] | several | - | peg_4628 | -
rxn05305: LYSt3r | L-Lysine [cytosol] + H+ [extracellular space] ⇌ L-Lysine [extracellular space] + H+ [cytosol] | several | - | peg_2306 or peg_2710 | -
rxn10148: Lysine/Cadaverine antiporter | L-Lysine [extracellular space] + Cadaverine [cytosol] + H+ [extracellular space] ⇌ L-Lysine [cytosol] + Cadaverine [extracellular space] + H+ [cytosol] | several | - | peg_1820 | -
rxn05315: ZN2t4 | Zn2+ [cytosol] + H+ [extracellular space] + K+ [extracellular space] ⇌ K+ [cytosol] + Zn2+ [extracellular space] + H+ [cytosol] | several | - | peg_398 | -
rxn05150: Zinc-ABC transport | ATP [cytosol] + H2O [cytosol] + Zn2+ [extracellular space] → ADP [cytosol] + Zn2+ [cytosol] + H+ [cytosol] + Phosphate [cytosol] | several | 3.A.1.15.-, 7.2.2.s | peg_5497 and peg_5498 and peg_5495 | -
rxn05160: D-Ribose ABC transport | ATP [cytosol] + D-Ribose [extracellular space] + H2O [cytosol] → D-Ribose [cytosol] + ADP [cytosol] + H+ [cytosol] + Phosphate [cytosol] | several | 3.6.3.17 | peg_1948 and peg_1947 and peg_1946 | -
rxn05644: D-ribose transport out via ABC system | D-Ribose [cytosol] + ATP [cytosol] + H2O [cytosol] → D-Ribose [extracellular space] + ADP [cytosol] + H+ [cytosol] + Phosphate [cytosol] | several | 3.A.1.2.- | peg_1948 and peg_1947 and peg_1946 | -
rxn10481: Copper transport via ABC system | ATP [cytosol] + H2O [cytosol] + Cu2+ [extracellular space] → ADP [cytosol] + Cu2+ [cytosol] + H+ [cytosol] + Phosphate [cytosol] | several | - | peg_1550 or peg_3919 or peg_3690 | -
rxn05528: Copper export via ATPase | ATP [cytosol] + Cu2+ [cytosol] + H2O [cytosol] → ADP [cytosol] + H+ [cytosol] + Cu2+ [extracellular space] + Phosphate [cytosol] | several | 3.6.3.-, 3.6.3.4, 3.A.3.-.- | peg_1550 or peg_3919 or peg_3690 | -